L_lactis_3A (DriesClose/Validation-PaRMMoSaHN): (R)- and (S)-3-hydroxybutanoate biosynthesis (engineered)
Organism: an organism or community that the file does not name
12 reactions and 5 genes.

1. Acetyl-CoA:acetyl-CoA C-acetyltransferase (rxn00178_c0), EC 2.3.1.16, 2.3.1.9
   2 Acetyl-CoA <-> CoA + Acetoacetyl-CoA  (cytosol)
   Genes: EABAIN_08110 or EABAIN_09725
   KEGG R00238; MetaNetX MNXR95194

2. (R)-3-Hydroxybutanoyl-CoA:NADP+ oxidoreductase (rxn01453_c0), EC 1.1.1.36
   H+ + NADPH + Acetoacetyl-CoA -> NADP + (R)-3-Hydroxybutanoyl-CoA  (cytosol)
   Genes: EABAIN_04195 or EABAIN_09740
   KEGG R01977; MetaNetX MNXR107256

3. (S)-3-Hydroxybutanoyl-CoA:NADP+ oxidoreductase (rxn03861_c0), EC 1.1.1.36
   2 H+ + NADPH + Acetoacetyl-CoA -> NADP + 3-Hydroxybutanoyl-CoA  (cytosol)
   Genes: EABAIN_04195 or EABAIN_09740
   KEGG R05576; MetaNetX MNXR109694

4. 3_Hydroxybutyryl_CoA_reductase (rxn11381_c0), EC 1.1.1.36
   NAD + M_3_Hydroxybutyryl_CoA <-> 2 H+ + NADH + Acetoacetyl-CoA  (cytosol)
   Genes: EABAIN_04195 or EABAIN_09740

5. butanoyl-CoA:acetyl-CoA C-butanoyltransferase (rxn00874_c0), EC 2.3.1.9, 2.3.1.16
   Acetyl-CoA + Butyryl-CoA <-> CoA + 3-Oxohexanoyl-CoA  (cytosol)
   Genes: EABAIN_08110 or EABAIN_09725
   KEGG R01177; MetaNetX MNXR95196

6. (3R)-3-Hydroxyacyl-CoA:NADP+ oxidoreductase (rxn12770_c0), EC 1.1.1.36
   H+ + NADPH + 3-Oxohexanoyl-CoA <-> NADP + (R)-Hydroxyhexanoyl-CoA  (cytosol)
   Genes: EABAIN_04195 or EABAIN_09740

7. (3R)-3-Hydroxyacyl-CoA:NADP+ oxidoreductase (rxn06038_c0), EC 1.1.1.36
   NADP + (R)-3-Hydroxyacyl-CoA <-> H+ + NADPH + 3-Oxoacyl-CoA  (cytosol)
   Genes: EABAIN_04195 or EABAIN_09740
   KEGG R01779; MetaNetX MNXR107165

8. (3R)-3-Hydroxyacyl-CoA:NADP+ oxidoreductase (rxn12767_c0), EC 1.1.1.36
   H+ + NADPH + 3-Oxodecanoyl-CoA <-> NADP + (R)-Hydroxydecanoyl-CoA  (cytosol)
   Genes: EABAIN_04195 or EABAIN_09740

9. (R)-Hydroxyacyl-CoA:NADP oxidoreductase (rxn12768_c0), EC 1.1.1.36
   H+ + NADPH + 3-Oxododecanoyl-CoA <-> NADP + (R)-3-Hydroxydodecanoyl-CoA  (cytosol)
   Genes: EABAIN_04195 or EABAIN_09740

10. (3R)-3-Hydroxyacyl-CoA:NADP+ oxidoreductase (rxn12769_c0), EC 1.1.1.36
   H+ + NADPH + 3-Oxotetradecanoyl-CoA <-> NADP + (R)-3-hydroxytetradecanoyl-coa  (cytosol)
   Genes: EABAIN_04195 or EABAIN_09740

11. (3R)-3-Hydroxyacyl-CoA:NADP+ oxidoreductase (rxn12771_c0), EC 1.1.1.36
   H+ + NADPH + 3-Oxooctanoyl-CoA <-> NADP + (R)-Hydroxyoctanoyl-CoA  (cytosol)
   Genes: EABAIN_04195 or EABAIN_09740

12. 3-Hydroxy-2-methylpropanoate:NAD+ oxidoreductase (rxn15510_c0), EC 1.1.1.31
   NAD + (2R)-3-hydroxy-2-methylpropanoate <-> H+ + NADH + (2S)-2-methyl-3-oxopropanoate  (cytosol)
   Genes: EABAIN_12165